Cardiolipin Biosynthesis CL(16:0/16:0/20:0/22:0) (SMP0098298, PW099321)

Organism: Drosophila melanogaster
Category: Metabolic

Summary
Cardiolipin (CL) is an important component of the inner mitochondrial membrane where it constitutes about 20% of the total lipid composition. It is essential for the optimal function of numerous enzymes that are involved in mitochondrial energy metabolism (Wikipedia). Cardiolipin biosynthesis occurs mainly in the mitochondria, but there also exists an alternative synthesis route for CDP-diacylglycerol that takes place in the endoplasmic reticulum. This second route may supplement this pathway. All membrane-localized enzymes are coloured dark green in the image. First, dihydroxyacetone phosphate (or glycerone phosphate) from glycolysis is used by the cytosolic enzyme glycerol-3-phosphate dehydrogenase [NAD(+)] to synthesize sn-glycerol 3-phosphate. Second, the mitochondrial outer membrane enzyme glycerol-3-phosphate acyltransferase esterifies an acyl-group to the sn-1 position of sn-glycerol 3-phosphate to form 1-acyl-sn-glycerol 3-phosphate (lysophosphatidic acid or LPA). Third, the enzyme 1-acyl-sn-glycerol-3-phosphate acyltransferase converts LPA into phosphatidic acid (PA or 1,2-diacyl-sn-glycerol 3-phosphate) by esterifying an acyl-group to the sn-2 position of the glycerol backbone. PA is then transferred to the inner mitochondrial membrane to continue cardiolipin synthesis. Fourth, magnesium-dependent phosphatidate cytidylyltransferase catalyzes the conversion of PA into CDP-diacylglycerol. Fifth, CDP-diacylglycerol--glycerol-3-phosphate 3-phosphatidyltransferase synthesizes phosphatidylglycerophosphate (PGP). Sixth, phosphatidylglycerophosphatase and protein-tyrosine phosphatase dephosphorylates PGP to form phosphatidylglycerol (PG). Last, cardiolipin synthase catalyzes the synthesis of cardiolipin by transferring a phosphatidyl group from a second CDP-diacylglycerol to PG. It requires a divalent metal cation cofactor.

Reactions and transport
1. NADH + Dihydroxyacetone phosphate + Hydrogen Ion => NAD + Glycerol 3-phosphate; catalysed by Glycerol-3-phosphate dehydrogenase [NAD(+)], cytoplasmic (Gpdh)
2. Palmityl-CoA + Glycerol 3-phosphate => Coenzyme A + LPA(16:0/0:0); catalysed by BcDNA.GH07066 (mino)
3. Palmityl-CoA + LPA(16:0/0:0) => Coenzyme A + PA(16:0/16:0); catalysed by 1-acyl-sn-glycerol-3-phosphate acyltransferase (Agpat1)
4. Transport: PA(16:0/16:0) [Mitochondrial Outer Membrane] => PA(16:0/16:0) [Mitochondrial Inner Membrane]
5. Cytidine triphosphate + PA(16:0/16:0) => Pyrophosphate + CDP-DG(16:0/16:0); catalysed by Phosphatidate cytidylyltransferase (CdsA-RA); EC 2.7.7.41
6. Glycerol 3-phosphate + CDP-DG(16:0/16:0) => Cytidine monophosphate + PGP(16:0/16:0); catalysed by CDP-diacylglycerol--glycerol-3-phosphate 3-phosphatidyltransferase (PL D); EC 2.7.8.5
7. Water + PGP(16:0/16:0) => PG(16:0/16:0) + Phosphate; catalysed by Phosphatidylglycerophosphatase and protein-tyrosine phosphatase 1 (PTPMT1)
8. PG(16:0/16:0) + CDP-DG(20:0/22:0) => Cytidine monophosphate + CL(16:0/16:0/20:0/22:0); catalysed by Probable cardiolipin synthase (CMP-forming) (CLS)

Linked pathways
Glycolysis via Dihydroxyacetone phosphate

Proteins
Phosphatidate cytidylyltransferase (CdsA-RA, B6IDT4); BcDNA.GH07066 (mino, Q9Y137); 1-acyl-sn-glycerol-3-phosphate acyltransferase (Agpat1, Q9VYJ4); Glycerol-3-phosphate dehydrogenase [NAD(+)], cytoplasmic (Gpdh, Q9VML0); CDP-diacylglycerol--glycerol-3-phosphate 3-phosphatidyltransferase (PL D, Q9VE36); Phosphatidylglycerophosphatase and protein-tyrosine phosphatase 1 (PTPMT1, Q9VCI6); Probable cardiolipin synthase (CMP-forming) (CLS, Q9VBN4)

Metabolites
CDP-DG(16:0/16:0); CDP-DG(20:0/22:0); CL(16:0/16:0/20:0/22:0); Coenzyme A; Cytidine monophosphate; Cytidine triphosphate; Dihydroxyacetone phosphate; Glycerol 3-phosphate; Hydrogen Ion; LPA(16:0/0:0); NAD; NADH; PA(16:0/16:0); PG(16:0/16:0); PGP(16:0/16:0); Palmityl-CoA; Phosphate; Pyrophosphate; Water